Sphingoglycolipid metabolism in Saccharomyces cerevisiae S288C
Subsystem of Model Exported from COBRA Toolbox (hongzhonglu/yeast_GEM_multi_omics_analysis), a genome-scale metabolic model of Saccharomyces cerevisiae S288C. It holds 11 reactions and 5 genes.

- GDP-alpha-D-mannose + inositol-P-ceramide A (C24) → GDP + H+ + mannosylinositol phosphorylceramide A (C24) in the cytoplasm. MIPC synthase, encoded by (CSG2 and CSH1) or (CSG2 and SUR1). model.S(604,597) curated (PR #222)
- GDP-alpha-D-mannose + inositol-P-ceramide B' (C24) → GDP + H+ + mannosylinositol phosphorylceramide B' (C24) in the cytoplasm. MIPC synthase, encoded by (CSG2 and CSH1) or (CSG2 and SUR1). model.S(604,599) curated (PR #222)
- GDP-alpha-D-mannose + inositol-P-ceramide B' (C26) → GDP + H+ + mannosylinositol phosphorylceramide B' (C26) in the cytoplasm. MIPC synthase, encoded by (CSG2 and CSH1) or (CSG2 and SUR1). model.S(604,600) curated (PR #222)
- GDP-alpha-D-mannose + inositol-P-ceramide B (C24) → GDP + H+ + mannosylinositol phosphorylceramide B (C24) in the cytoplasm. MIPC synthase, encoded by (CSG2 and CSH1) or (CSG2 and SUR1). model.S(604,601) curated (PR #222)
- GDP-alpha-D-mannose + inositol-P-ceramide B (C26) → GDP + H+ + mannosylinositol phosphorylceramide B (C26) in the cytoplasm. MIPC synthase, encoded by (CSG2 and CSH1) or (CSG2 and SUR1). model.S(604,602) curated (PR #222)
- GDP-alpha-D-mannose + inositol-P-ceramide C (C24) → GDP + H+ + mannosylinositol phosphorylceramide C (C24) in the cytoplasm. MIPC synthase, encoded by (CSG2 and CSH1) or (CSG2 and SUR1). model.S(604,603) curated (PR #222)
- GDP-alpha-D-mannose + inositol-P-ceramide C (C26) → GDP + H+ + mannosylinositol phosphorylceramide C (C26) in the cytoplasm. MIPC synthase, encoded by (CSG2 and CSH1) or (CSG2 and SUR1). model.S(604,604) curated (PR #222)
- GDP-alpha-D-mannose + inositol-P-ceramide D (C24) → GDP + H+ + mannosylinositol phosphorylceramide D (C24) in the cytoplasm. MIPC synthase, encoded by (CSG2 and CSH1) or (CSG2 and SUR1). model.S(604,605) curated (PR #222)
- GDP-alpha-D-mannose + inositol-P-ceramide D (C26) → GDP + H+ + mannosylinositol phosphorylceramide D (C26) in the cytoplasm. MIPC synthase, encoded by (CSG2 and CSH1) or (CSG2 and SUR1). model.S(604,606) curated (PR #222)
- ceramide-1 (C26) + 1-phosphatidyl-1D-myo-inositol (1-18:1, 2-18:1) → inositol-P-ceramide A (C26) + diglyceride (1-18:1, 2-18:1) in the cytoplasm. IPC synthase (PI (1-18:1, 2-18:1) ceramide-1 (C26)), encoded by KEI1 and AUR1.
- GDP-alpha-D-mannose + inositol-P-ceramide A (C26) → GDP + H+ + mannosylinositol phosphorylceramide A (C26) in the cytoplasm. MIPC synthase, encoded by (CSG2 and CSH1) or (CSG2 and SUR1). model.S(604,598) curated (PR #222)

Genes: CSG2, CSH1, SUR1, KEI1, AUR1